blankName (saracardoso/Metabolic_Models): Drug metabolism (part 2 of 4)
Organism: Homo sapiens
572 reactions and 55 genes.

146. 6CSMVitr (MAR12914)
   6'-beta-carboxy-simvastatin-lactone form [cytosol] => 6'-beta-carboxy-simvastatin-lactone form [endoplasmic reticulum] Closed in the default model.

147. 6HMSMVitr (MAR12917)
   6'-beta-hydroxy-methyl-simvastatin-lactone form [cytosol] => 6'-beta-hydroxy-methyl-simvastatin-lactone form [endoplasmic reticulum] Closed in the default model.

148. 6OHFVSitr (MAR12921)
   6-hydroxy-fluvastatin [cytosol] => 6-hydroxy-fluvastatin [endoplasmic reticulum] Closed in the default model.

149. 6OHFVSGLUitr (MAR12922)
   6-hydroxy-fluvastatin-glucuronide [cytosol] => 6-hydroxy-fluvastatin-glucuronide [endoplasmic reticulum] Closed in the default model.

150. AM1ACCSitr (MAR12929)
   AM1Ac (cyclosporine) [cytosol] => AM1Ac (cyclosporine) [endoplasmic reticulum] Closed in the default model.

151. AM1CGLCitr (MAR12933)
   AM1c-glucuronide (cyclosporine) [cytosol] => AM1c-glucuronide (cyclosporine) [endoplasmic reticulum] Closed in the default model.

152. CARIBUPGLU_Sitr (MAR12937)
   S-carboxy ibuprofen glucuronide [cytosol] => S-carboxy ibuprofen glucuronide [endoplasmic reticulum] Closed in the default model.

153. CRVSM31itr (MAR12942)
   cerivastatin-M31 [cytosol] => cerivastatin-M31 [endoplasmic reticulum] Closed in the default model.

154. DEOXFVSitx (MAR12944)
   deoxy-fluvastatin-dinor [cytosol] => deoxy-fluvastatin-dinor [peroxisome] Closed in the default model.

155. DESFVSitr (MAR12945)
   N-desisopropyl-fluvastatin [cytosol] => N-desisopropyl-fluvastatin [endoplasmic reticulum] Closed in the default model.

156. EPOXTACitr (MAR12947)
   31-O-Desmethyl,19-Hydroxy,37, 39-Epoxy-tacrolimus [cytosol] => 31-O-Desmethyl,19-Hydroxy,37, 39-Epoxy-tacrolimus [endoplasmic reticulum] Closed in the default model.

157. FVSTETitr (MAR12950)
   des-isopropyl-dihydro-fluvastatin-tetranor [cytosol] => des-isopropyl-dihydro-fluvastatin-tetranor [endoplasmic reticulum] Closed in the default model.

158. glucuronidation of des-isopropyl-dihydro-fluvastatin-tetranor (MAR12721)
   UDP-glucuronate + des-isopropyl-dihydro-fluvastatin-tetranor => H+ + UDP + des-isopropyl-dihydro-fluvastatin-tetranor-glucuronide  (endoplasmic reticulum)
   Evidence: PMID 8104114 Closed in the default model.

159. FVSTETGLUitr (MAR12951)
   des-isopropyl-dihydro-fluvastatin-tetranor-glucuronide [cytosol] => des-isopropyl-dihydro-fluvastatin-tetranor-glucuronide [endoplasmic reticulum] Closed in the default model.

160. GLC3MEACPitr (MAR12952)
   glucuronide-conjugate of 3-methoxy-acetaminophen [cytosol] => glucuronide-conjugate of 3-methoxy-acetaminophen [endoplasmic reticulum] Closed in the default model.

161. GTACMPitr (MAR12954)
   glucuronide-thiomethyl-acetaminophen conjugate [cytosol] => glucuronide-thiomethyl-acetaminophen conjugate [endoplasmic reticulum] Closed in the default model.

162. LSTN1GLUCitr (MAR12958)
   Losartan-N1-glucuronide [cytosol] => Losartan-N1-glucuronide [endoplasmic reticulum] Closed in the default model.

163. LSTNM1itr (MAR12960)
   Losartan-M1 [cytosol] => Losartan-M1 [endoplasmic reticulum] Closed in the default model.

164. LSTNM2itr (MAR12961)
   Losartan-M2 [cytosol] => Losartan-M2 [endoplasmic reticulum] Closed in the default model.

165. LSTNM4itr (MAR12962)
   Losartan-M4 (glucuronide derivative) [cytosol] => Losartan-M4 (glucuronide derivative) [endoplasmic reticulum] Closed in the default model.

166. LSTNM5itr (MAR12963)
   Losartan-M5 [cytosol] => Losartan-M5 [endoplasmic reticulum] Closed in the default model.

167. NDERSVitr (MAR12970)
   N-desmethyl-rosuvastatin [cytosol] => N-desmethyl-rosuvastatin [endoplasmic reticulum] Closed in the default model.

168. PTVSTM3itr (MAR12978)
   pitavastatin-M3 [cytosol] => pitavastatin-M3 [endoplasmic reticulum] Closed in the default model.

169. RSVLACitr (MAR12981)
   rosuvastatin-5S-lactone [cytosol] => rosuvastatin-5S-lactone [endoplasmic reticulum] Closed in the default model.

170. TMDM3itr (MAR12988)
   Torasemide-M3 [cytosol] => Torasemide-M3 [endoplasmic reticulum] Closed in the default model.

171. TMDM5itr (MAR12989)
   Torasemide-M5 [cytosol] => Torasemide-M5 [endoplasmic reticulum] Closed in the default model.

172. TSACMGLUCitr (MAR12990)
   thiomethyl-sulphoxide-acetaminophen-glucuronide [cytosol] => thiomethyl-sulphoxide-acetaminophen-glucuronide [endoplasmic reticulum] Closed in the default model.

173. H2O2itr (MAR13002)
   H2O2 [endoplasmic reticulum] => H2O2 [cytosol] Closed in the default model.

174. UDPRIBc (MAR13003)
   H2O + NAD+ + UDP-glucuronate => CO2 + NADH + udp-ribose  (cytosol) Closed in the default model.

175. PAPSitr (MAR13005)
   PAPS [endoplasmic reticulum] => PAPS [cytosol] Closed in the default model.

176. sulphation of acetaminophen in hepatocytes (MAR12468), EC 2.8.2.1
   PAPS + acetaminophen/paracetamol => H+ + PAP + sulphate-conjugate-acetaminophen  (cytosol)
   Genes: SULT1A1
   Evidence: PMID 2088871, 11535246, 9194521, 11215692

177. efflux of acetaminophen-sulphate into hepatic vein (MAR12850)
   ATP [cytosol] + H2O [cytosol] + sulphate-conjugate-acetaminophen [cytosol] => ADP [cytosol] + H+ [cytosol] + Pi [cytosol] + sulphate-conjugate-acetaminophen [extracellular]
   Genes: ABCC3 or ABCC4
   Evidence: PMID 17640958

178. conjugation of cyclosporine with sulphate for excretion in hepatocytes (MAR12552)
   PAPS + cyclosporine => H+ + PAP + cyclosporine-sulphate  (cytosol)
   Evidence: PMID 8361996 Closed in the default model.

179. efflux of cyclosporine-sulphate into bile (MAR12553)
   ATP [cytosol] + H2O [cytosol] + cyclosporine-sulphate [cytosol] => ADP [cytosol] + H+ [cytosol] + Pi [cytosol] + cyclosporine-sulphate [extracellular]
   Evidence: PMID 8361996, 8595701, 3276417, 1788988 Closed in the default model.

180. efflux of cyclosporine-sulphate into hepatic vein (MAR12554)
   cyclosporine-sulphate [cytosol] => cyclosporine-sulphate [extracellular]
   Evidence: PMID 8361996, 8595701, 3276417, 1788988 Closed in the default model.

181. sulphation of thiomethyl-acetaminophen conjugate in hepatocytes (MAR12848)
   PAPS + thiomethyl-conjugate-acetaminophen => H+ + PAP + sulphate-conjugate of thiomethyl-acetaminophen  (cytosol)
   Evidence: PMID 1026559 Closed in the default model.

182. efflux of sulphate-thiomethyl-acetaminophen conjugate into hepatic vein (MAR12849)
   ATP [cytosol] + H2O [cytosol] + sulphate-conjugate of thiomethyl-acetaminophen [cytosol] => ADP [cytosol] + H+ [cytosol] + Pi [cytosol] + sulphate-conjugate of thiomethyl-acetaminophen [extracellular]
   Evidence: PMID 1026559, 11215692 Closed in the default model.

183. sulphation of thiomethyl-sulphoxide-conjugate of acetaminophen in hepatocytes (MAR12874)
   PAPS + thiomethyl-sulphoxide-conjugate-acetaminophen => H+ + PAP + thiomethyl-sulphoxide-acetaminophen-sulphate  (cytosol)
   Evidence: PMID 1026559 Closed in the default model.

184. efflux of thiomethyl-sulphoxide-acetaminophen-sulphate into hepatic vein (MAR12875)
   ATP [cytosol] + H2O [cytosol] + thiomethyl-sulphoxide-acetaminophen-sulphate [cytosol] => ADP [cytosol] + H+ [cytosol] + Pi [cytosol] + thiomethyl-sulphoxide-acetaminophen-sulphate [extracellular]
   Evidence: PMID 1026559, 11215692 Closed in the default model.

185. oxidation of tacrolimus in hepatocytes (MAR12308), EC 1.14.13.-, 1.14.14.1
   H+ + NADPH + O2 + Tacrolimus => H2O + NADP+ + 12-HT or M-VI, 12-hydroxy tacrolimus  (endoplasmic reticulum)
   Genes: CYP3A5 or CYP3A4
   Evidence: PMID 16501005, 12190331, 7536652, 1382896, 17965516 Closed in the default model.

186. 12HTACRitr (MAR12876)
   12-HT or M-VI, 12-hydroxy tacrolimus [endoplasmic reticulum] => 12-HT or M-VI, 12-hydroxy tacrolimus [cytosol] Closed in the default model.

187. efflux of 12-hydroxy tacrolimus into intestinal lumen by ABC transporter (MAR12309)
   ATP [cytosol] + H2O [cytosol] + 12-HT or M-VI, 12-hydroxy tacrolimus [cytosol] => ADP [cytosol] + H+ [cytosol] + Pi [cytosol] + 12-HT or M-VI, 12-hydroxy tacrolimus [extracellular]
   Evidence: PMID 12190331 Closed in the default model.

188. exit of 12-hydroxy tacrolimus into portal blood (MAR12310)
   12-HT or M-VI, 12-hydroxy tacrolimus [cytosol] => 12-HT or M-VI, 12-hydroxy tacrolimus [extracellular]
   Evidence: PMID 12676880, 8732283, 12676880 Closed in the default model.

189. demethylation of 13-O-desmethyl-tacrolimus to 13,31-O-Didesmethyl-tacrolimus in hepatocytes (MAR12311)
   H+ + SAH + 13-O-desmethyl tacrolimus, 13-DMT or M-I => SAM + 13,31-O-Didesmethyl-tacrolimus  (endoplasmic reticulum)
   Evidence: PMID 12190331, 7536652, 17965516 Closed in the default model.

190. 13HTACRitr (MAR12877)
   13,31-O-Didesmethyl-tacrolimus [endoplasmic reticulum] => 13,31-O-Didesmethyl-tacrolimus [cytosol] Closed in the default model.

191. efflux of 13,31-O-Didesmethyl-tacrolimus into bile (MAR12313)
   ATP [cytosol] + H2O [cytosol] + 13,31-O-Didesmethyl-tacrolimus [cytosol] => ADP [cytosol] + H+ [cytosol] + Pi [cytosol] + 13,31-O-Didesmethyl-tacrolimus [extracellular]
   Evidence: PMID 10348790, 17965516, 12190331, 7534100 Closed in the default model.

192. exit of 13,31-O-Didesmethyl-tacrolimus into hepatic vein (MAR12314)
   13,31-O-Didesmethyl-tacrolimus [cytosol] => 13,31-O-Didesmethyl-tacrolimus [extracellular]
   Evidence: PMID 10348790, 17965516, 12190331, 7534100 Closed in the default model.

193. demethylation of 31-O-desmethyl-tacrolimus to 13,31-O-Didesmethyl-tacrolimus in hepatocytes (MAR12312)
   H+ + SAH + 31-DMT or M-II, 31-O-desmethyl tacrolimus => SAM + 13,31-O-Didesmethyl-tacrolimus  (endoplasmic reticulum)
   Evidence: PMID 12190331, 7536652, 17965516 Closed in the default model.

194. demthylation of tacrolimus to 13-O-desmethyl tacrolimus in hepatocytes (MAR12315)
   H+ + SAH + Tacrolimus => SAM + 13-O-desmethyl tacrolimus, 13-DMT or M-I  (endoplasmic reticulum)
   Evidence: PMID 16501005, 12190331, 7536652, 1382896 Closed in the default model.

195. demthylation of 13-O-desmethyl tacrolimus to 13,15-O-didesmethyl tacrolimus in hepatocytes (MAR12322)
   H+ + SAH + 13-O-desmethyl tacrolimus, 13-DMT or M-I => SAM + 13,15-O-didesmethyl tacrolimus  (endoplasmic reticulum)
   Evidence: PMID 16501005, 12190331, 7536652, 1382896 Closed in the default model.

196. 1513TACRitr (MAR12879)
   13,15-O-didesmethyl tacrolimus [endoplasmic reticulum] => 13,15-O-didesmethyl tacrolimus [cytosol] Closed in the default model.

197. efflux of 13,15-O-didesmethyl tacrolimus into intestinal lumen by ABC transporter (MAR12323)
   ATP [cytosol] + H2O [cytosol] + 13,15-O-didesmethyl tacrolimus [cytosol] => ADP [cytosol] + H+ [cytosol] + Pi [cytosol] + 13,15-O-didesmethyl tacrolimus [extracellular]
   Evidence: PMID 12190331 Closed in the default model.

198. exit of 13,15-O-didesmethyl tacrolimus into portal blood (MAR12324)
   13,15-O-didesmethyl tacrolimus [cytosol] => 13,15-O-didesmethyl tacrolimus [extracellular]
   Evidence: PMID 12676880, 8732283, 12676880 Closed in the default model.

199. 13DMTitr (MAR13007)
   13-O-desmethyl tacrolimus, 13-DMT or M-I [endoplasmic reticulum] => 13-O-desmethyl tacrolimus, 13-DMT or M-I [cytosol] Closed in the default model.

200. efflux of 13-O-desmethyl tacrolimus into intestinal lumen by ABC transporter (MAR12316)
   ATP [cytosol] + H2O [cytosol] + 13-O-desmethyl tacrolimus, 13-DMT or M-I [cytosol] => ADP [cytosol] + H+ [cytosol] + Pi [cytosol] + 13-O-desmethyl tacrolimus, 13-DMT or M-I [extracellular]
   Evidence: PMID 12190331 Closed in the default model.

201. exit of 13-O-desmethyl tacrolimus into portal blood (MAR12317)
   13-O-desmethyl tacrolimus, 13-DMT or M-I [cytosol] => 13-O-desmethyl tacrolimus, 13-DMT or M-I [extracellular]
   Evidence: PMID 12676880, 8732283, 12676880 Closed in the default model.

202. oxidation of 4-OH-midazolam to 1,4-Dihydroxy-midazolam in hepatocytes (MAR12318), EC 1.14.13.-, 1.14.14.1
   H+ + NADPH + O2 + 4-OH-midazolam => H2O + NADP+ + 1,4-Dihydroxy-midazolam  (endoplasmic reticulum)
   Genes: CYP3A5 or CYP3A4
   Evidence: PMID 8689807, 3196361, 8185679, 18256203, 17635335 Closed in the default model.

203. 14HMDZitr (MAR12878)
   1,4-Dihydroxy-midazolam [endoplasmic reticulum] => 1,4-Dihydroxy-midazolam [cytosol] Closed in the default model.

204. efflux of 1,4-Dihydroxy-midazolam into hepatic vein (MAR12320)
   1,4-Dihydroxy-midazolam [cytosol] => 1,4-Dihydroxy-midazolam [extracellular]
   Evidence: PMID 18256203, 7199324 Closed in the default model.

205. oxidation of 1-OH-midazolam to 1,4-Dihydroxy-midazolam in hepatocytes (MAR12319), EC 1.14.13.-, 1.14.14.1
   H+ + NADPH + O2 + 1'-OH-midazolam => H2O + NADP+ + 1,4-Dihydroxy-midazolam  (endoplasmic reticulum)
   Genes: CYP3A5 or CYP3A4
   Evidence: PMID 8689807, 3196361, 8185679, 18256203, 17635335 Closed in the default model.

206. demthylation of 15-O-desmethyl tacrolimus to 13,15-O-didesmethyl tacrolimus in hepatocytes (MAR12321)
   H+ + SAH + 15-DMT or M-III, 15-O-desmethyl tacrolimus => SAM + 13,15-O-didesmethyl tacrolimus  (endoplasmic reticulum)
   Evidence: PMID 12190331, 7536652, 17965516 Closed in the default model.

207. demethylation of 15-O-desmethyl tacrolimus to 15, 31-O-Didesmethyl-tacrolimus in hepatocytes (MAR12325)
   H+ + SAH + 15-DMT or M-III, 15-O-desmethyl tacrolimus => SAM + 15,31-O-Didesmethyl-tacrolimus  (endoplasmic reticulum)
   Evidence: PMID 12190331, 7536652, 17965516 Closed in the default model.

208. 1531TACRitr (MAR12880)
   15,31-O-Didesmethyl-tacrolimus [endoplasmic reticulum] => 15,31-O-Didesmethyl-tacrolimus [cytosol] Closed in the default model.

209. efflux of 15, 31-O-Didesmethyl-tacrolimus into bile (MAR12326)
   ATP [cytosol] + H2O [cytosol] + 15,31-O-Didesmethyl-tacrolimus [cytosol] => ADP [cytosol] + H+ [cytosol] + Pi [cytosol] + 15,31-O-Didesmethyl-tacrolimus [extracellular]
   Evidence: PMID 10348790, 17965516, 12190331, 7534100 Closed in the default model.

210. exit of 15, 31-O-Didesmethyl-tacrolimus into hepatic vein (MAR12327)
   15,31-O-Didesmethyl-tacrolimus [cytosol] => 15,31-O-Didesmethyl-tacrolimus [extracellular]
   Evidence: PMID 10348790, 17965516, 12190331, 7534100 Closed in the default model.

211. demethylation of 31-O-desmethyl tacrolimus to 15, 31-O-Didesmethyl-tacrolimus in hepatocytes (MAR12328)
   H+ + SAH + 31-DMT or M-II, 31-O-desmethyl tacrolimus => SAM + 15,31-O-Didesmethyl-tacrolimus  (endoplasmic reticulum)
   Evidence: PMID 12190331, 7536652, 17965516 Closed in the default model.

212. demethylation of tacrolimus to 15-O-desmethyl tacrolimus in hepatocytes (MAR12329)
   H+ + SAH + Tacrolimus => SAM + 15-DMT or M-III, 15-O-desmethyl tacrolimus  (endoplasmic reticulum)
   Evidence: PMID 16501005, 12190331, 7536652, 1382896 Closed in the default model.

213. 15DMTitr (MAR13008)
   15-DMT or M-III, 15-O-desmethyl tacrolimus [endoplasmic reticulum] => 15-DMT or M-III, 15-O-desmethyl tacrolimus [cytosol] Closed in the default model.

214. efflux of 15-O-desmethyl tacrolimus into intestinal lumen by ABC transporter (MAR12330)
   ATP [cytosol] + H2O [cytosol] + 15-DMT or M-III, 15-O-desmethyl tacrolimus [cytosol] => ADP [cytosol] + H+ [cytosol] + Pi [cytosol] + 15-DMT or M-III, 15-O-desmethyl tacrolimus [extracellular]
   Evidence: PMID 12190331 Closed in the default model.

215. exit of 15-O-desmethyl tacrolimus into portal blood (MAR12331)
   15-DMT or M-III, 15-O-desmethyl tacrolimus [cytosol] => 15-DMT or M-III, 15-O-desmethyl tacrolimus [extracellular]
   Evidence: PMID 12676880, 8732283, 12676880 Closed in the default model.

216. glucuronidation of 1-OH-midazolam in enterocytes (MAR12335)
   UDP-glucuronate + 1'-OH-midazolam => H+ + UDP + 1'-OH-midazolam-glucuronide  (endoplasmic reticulum)
   Genes: UGT2B4 or UGT2B7 or UGT1A4
   Evidence: PMID 17998299 Closed in the default model.

217. 1HMDGLUCitr (MAR12883)
   1'-OH-midazolam-glucuronide [endoplasmic reticulum] => 1'-OH-midazolam-glucuronide [cytosol] Closed in the default model.

218. oxidation of midazolam to 1-OH-midazolam in hepatocytes (MAR12337), EC 1.14.13.-, 1.14.14.1
   H+ + NADPH + O2 + Midazolam => H2O + NADP+ + 1'-OH-midazolam  (endoplasmic reticulum)
   Genes: CYP3A5 or CYP3A4
   Evidence: PMID 8689807, 3196361, 8185679, 18256203, 17635335 Closed in the default model.

219. 1OHMDZitr (MAR12997)
   1'-OH-midazolam [endoplasmic reticulum] => 1'-OH-midazolam [cytosol] Closed in the default model.

220. efflux of 1-OH-midazolam into portal blood (MAR12338)
   1'-OH-midazolam [cytosol] => 1'-OH-midazolam [extracellular]
   Evidence: PMID 17498391 Closed in the default model.

221. conversion of 2-hydroxy-atorvastatin-acid to its lactone form in hepatocytes (MAR12339)
   ATP + 2-hydroxy-atorvastatin-acid / ortho-hydroxy-atorvastatin acid => AMP + PPi + 2-hydroxy-atorvastatin-lactone / ortho-hydroxy-atorvastatin lactone  (cytosol)
   Evidence: PMID 11038166, 14531725, 11950779 Closed in the default model.

222. conversion of 2-hydroxy-atorvastatin-lactone to its acid form in hepatocytes (MAR12343), EC 3.1.1.2
   H2O + 2-hydroxy-atorvastatin-lactone / ortho-hydroxy-atorvastatin lactone => H+ + 2-hydroxy-atorvastatin-acid / ortho-hydroxy-atorvastatin acid  (cytosol)
   Genes: PON3
   Evidence: PMID 11038166, 14531725, 11950779 Closed in the default model.

223. efflux of 2-hydroxy-atorvastatin-acid into bile (MAR12344)
   ATP [cytosol] + H2O [cytosol] + 2-hydroxy-atorvastatin-acid / ortho-hydroxy-atorvastatin acid [cytosol] => ADP [cytosol] + H+ [cytosol] + Pi [cytosol] + 2-hydroxy-atorvastatin-acid / ortho-hydroxy-atorvastatin acid [extracellular]
   Genes: ABCC2 or ABCB1
   Evidence: PMID 17470524, 16258024 Closed in the default model.

224. uptake of 2-hydroxy-atorvastatin-acid into hepatocytes (MAR12346)
   HCO3- [cytosol] + 2-hydroxy-atorvastatin-acid / ortho-hydroxy-atorvastatin acid [extracellular] => HCO3- [extracellular] + 2-hydroxy-atorvastatin-acid / ortho-hydroxy-atorvastatin acid [cytosol]
   Genes: SLCO1B1 or SLCO2B1 Closed in the default model.

225. efflux of 2-hydroxy-atorvastatin-acid into portal blood (MAR12345)
   2-hydroxy-atorvastatin-acid / ortho-hydroxy-atorvastatin acid [cytosol] => 2-hydroxy-atorvastatin-acid / ortho-hydroxy-atorvastatin acid [extracellular]
   Evidence: PMID 14531725, 9804052, 12036392, 18720283 Closed in the default model.

226. efflux of 2-hydroxy-atorvastatin-lactone into bile (MAR12350)
   ATP [cytosol] + H2O [cytosol] + 2-hydroxy-atorvastatin-lactone / ortho-hydroxy-atorvastatin lactone [cytosol] => ADP [cytosol] + H+ [cytosol] + Pi [cytosol] + 2-hydroxy-atorvastatin-lactone / ortho-hydroxy-atorvastatin lactone [extracellular]
   Genes: ABCC2 or ABCB1
   Evidence: PMID 17470524, 16258024 Closed in the default model.

227. uptake of 2-hydroxy-atorvastatin-lactone into hepatocytes (MAR12352)
   HCO3- [cytosol] + 2-hydroxy-atorvastatin-lactone / ortho-hydroxy-atorvastatin lactone [extracellular] => HCO3- [extracellular] + 2-hydroxy-atorvastatin-lactone / ortho-hydroxy-atorvastatin lactone [cytosol]
   Genes: SLCO1B1 or SLCO2B1 Closed in the default model.

228. efflux of 2-hydroxy-atorvastatin-lactone into portal blood (MAR12351)
   2-hydroxy-atorvastatin-lactone / ortho-hydroxy-atorvastatin lactone [cytosol] => 2-hydroxy-atorvastatin-lactone / ortho-hydroxy-atorvastatin lactone [extracellular]
   Evidence: PMID 14531725, 9804052, 12036392, 18720283 Closed in the default model.

229. glucuronidation of 2-hydroxy-atorvastatin-acid in hepatocytes (MAR12340), EC 2.4.1.17
   UDP-glucuronate + 2-hydroxy-atorvastatin-acid / ortho-hydroxy-atorvastatin acid => UDP + 2-hydroxy-atorvastatin-acyl-glucuronide  (endoplasmic reticulum)
   Genes: UGT1A3 or UGT1A4
   Evidence: PMID 17470524, 16258024 Closed in the default model.

230. 2HATVACIDGLUCitr (MAR12884)
   2-hydroxy-atorvastatin-acyl-glucuronide [endoplasmic reticulum] => 2-hydroxy-atorvastatin-acyl-glucuronide [cytosol] Closed in the default model.

231. efflux of 2-hydroxy-atorvastatin-acyl-glucuronide into bile (MAR12341)
   ATP [cytosol] + H2O [cytosol] + 2-hydroxy-atorvastatin-acyl-glucuronide [cytosol] => ADP [cytosol] + H+ [cytosol] + Pi [cytosol] + 2-hydroxy-atorvastatin-acyl-glucuronide [extracellular]
   Genes: ABCC2 or ABCB1
   Evidence: PMID 17470524, 16258024 Closed in the default model.

232. oxidation of atorvastatin acid to 2-hydroxy-atorvastatin-acid in hepatocytes (MAR12342), EC 1.14.13.-, 1.14.14.1
   H+ + NADPH + O2 + atorvastatin-acid => H2O + NADP+ + 2-hydroxy-atorvastatin-acid / ortho-hydroxy-atorvastatin acid  (endoplasmic reticulum)
   Genes: CYP3A5 or CYP2C8 or CYP3A4
   Evidence: PMID 14531725, 9804052, 12036392, 15998357, 16388406, 18720283 Closed in the default model.

233. 2HATVACIDitr (MAR13026)
   2-hydroxy-atorvastatin-acid / ortho-hydroxy-atorvastatin acid [endoplasmic reticulum] => 2-hydroxy-atorvastatin-acid / ortho-hydroxy-atorvastatin acid [cytosol] Closed in the default model.

234. glucuronidation of 2-hydroxy-atorvastatin-lactone in hepatocytes (MAR12347), EC 2.4.1.17
   UDP-glucuronate + 2-hydroxy-atorvastatin-lactone / ortho-hydroxy-atorvastatin lactone => H+ + UDP + 2-hydroxy-atorvastatin-lactone-glucuronide  (endoplasmic reticulum)
   Genes: UGT1A3 or UGT1A4
   Evidence: PMID 17470524, 16258024 Closed in the default model.

235. 2HATVLACGLUCitr (MAR12885)
   2-hydroxy-atorvastatin-lactone-glucuronide [endoplasmic reticulum] => 2-hydroxy-atorvastatin-lactone-glucuronide [cytosol] Closed in the default model.

236. efflux of 2-hydroxy-atorvastatin-lactone-glucuronide into bile (MAR12348)
   ATP [cytosol] + H2O [cytosol] + 2-hydroxy-atorvastatin-lactone-glucuronide [cytosol] => ADP [cytosol] + H+ [cytosol] + Pi [cytosol] + 2-hydroxy-atorvastatin-lactone-glucuronide [extracellular]
   Genes: ABCC2 or ABCB1
   Evidence: PMID 17470524, 16258024 Closed in the default model.

237. oxidation of atorvastatin lactone to 2-hydroxy-atorvastatin-lactone in hepatocytes (MAR12349), EC 1.14.13.-, 1.14.14.1
   H+ + NADPH + O2 + atorvastatin-lactone => H2O + NADP+ + 2-hydroxy-atorvastatin-lactone / ortho-hydroxy-atorvastatin lactone  (endoplasmic reticulum)
   Genes: CYP3A5 or CYP3A4
   Evidence: PMID 14531725, 9804052, 12036392, 15998357, 16388406, 18720283 Closed in the default model.

238. demethylation of tacrolimus to 31-O-desmethyl tacrolimus in hepatocytes (MAR12357)
   H+ + SAH + Tacrolimus => SAM + 31-DMT or M-II, 31-O-desmethyl tacrolimus  (endoplasmic reticulum)
   Evidence: PMID 16501005, 12190331, 7536652, 1382896 Closed in the default model.

239. 31DMTitr (MAR13011)
   31-DMT or M-II, 31-O-desmethyl tacrolimus [endoplasmic reticulum] => 31-DMT or M-II, 31-O-desmethyl tacrolimus [cytosol] Closed in the default model.

240. efflux of 31-O-desmethyl tacrolimus into intestinal lumen by ABC transporter (MAR12358)
   ATP [cytosol] + H2O [cytosol] + 31-DMT or M-II, 31-O-desmethyl tacrolimus [cytosol] => ADP [cytosol] + H+ [cytosol] + Pi [cytosol] + 31-DMT or M-II, 31-O-desmethyl tacrolimus [extracellular]
   Evidence: PMID 12190331 Closed in the default model.

241. exit of 31-O-desmethyl tacrolimus into portal blood (MAR12359)
   31-DMT or M-II, 31-O-desmethyl tacrolimus [cytosol] => 31-DMT or M-II, 31-O-desmethyl tacrolimus [extracellular]
   Evidence: PMID 12676880, 8732283, 12676880 Closed in the default model.

242. conversion of pravastatin to 3-alpha-5-beta-dihydroxy pravastatin in entercoytes (MAR12360), EC 1.14.13.-
   H+ + 2 NADPH + 2 O2 + pravastatin => 2 H2O + 2 NADP+ + 3'-alpha,5'beta-dihydroxy-pravastatin / 3'-alpha5'beta6'beta-trihydroxy pravastatin  (endoplasmic reticulum)
   Genes: CYP3A4
   Evidence: PMID 9929499, 1680649, 9804052, 11192473 Closed in the default model.

243. 35DHPVSitr (MAR12889)
   3'-alpha,5'beta-dihydroxy-pravastatin / 3'-alpha5'beta6'beta-trihydroxy pravastatin [endoplasmic reticulum] => 3'-alpha,5'beta-dihydroxy-pravastatin / 3'-alpha5'beta6'beta-trihydroxy pravastatin [cytosol] Closed in the default model.

244. 3-alpha-5-beta-dihydroxy pravastatin exit into portal blood (MAR12361)
   3'-alpha,5'beta-dihydroxy-pravastatin / 3'-alpha5'beta6'beta-trihydroxy pravastatin [cytosol] => 3'-alpha,5'beta-dihydroxy-pravastatin / 3'-alpha5'beta6'beta-trihydroxy pravastatin [extracellular]
   Evidence: PMID 11192473 Closed in the default model.

245. uptake of 3-alpha-5-beta-dihydroxy pravastatin by hepatocytes (MAR12362)
   HCO3- [cytosol] + 3'-alpha,5'beta-dihydroxy-pravastatin / 3'-alpha5'beta6'beta-trihydroxy pravastatin [extracellular] => HCO3- [extracellular] + 3'-alpha,5'beta-dihydroxy-pravastatin / 3'-alpha5'beta6'beta-trihydroxy pravastatin [cytosol]
   Genes: SLCO1B1 or SLCO2B1
   Evidence: PMID 17177112 Closed in the default model.

246. formation of 3,5-dihydrodoil simvastatin (MAR12363), EC 1.14.13.-, 1.14.14.1
   H+ + NADPH + O2 + simvastatin lactone form => NADP+ + 3',5'-dihydrodiol-simvastatin-lactone form  (endoplasmic reticulum)
   Genes: CYP2D6 or CYP3A5 or CYP2C8 or CYP3A4
   Evidence: PMID 9321523 Closed in the default model.

247. 35DSMVitr (MAR12890)
   3',5'-dihydrodiol-simvastatin-lactone form [endoplasmic reticulum] => 3',5'-dihydrodiol-simvastatin-lactone form [cytosol] Closed in the default model.

248. efflux of 3,5-dihydrodiol-simvastatin-lactone form into bile (MAR12364)
   ATP [cytosol] + H2O [cytosol] + 3',5'-dihydrodiol-simvastatin-lactone form [cytosol] => ADP [cytosol] + H+ [cytosol] + Pi [cytosol] + 3',5'-dihydrodiol-simvastatin-lactone form [extracellular] Closed in the default model.

249. conversion of 3-hydroxy-lovastatin lactone to acid form (MAR12369), EC 3.1.1.2
   H2O + 3''-hydroxy-lovastatin lactone form => H+ + 3''-hydroxy-lovastatin acid form  (cytosol)
   Genes: PON3
   Evidence: PMID 1929403 Closed in the default model.

250. release of 3-hydroxy-lovastatin acid form into bile (MAR12370)
   ATP [cytosol] + H2O [cytosol] + 3''-hydroxy-lovastatin acid form [cytosol] => ADP [cytosol] + H+ [cytosol] + Pi [cytosol] + 3''-hydroxy-lovastatin acid form [extracellular]
   Evidence: PMID 1929403 Closed in the default model.

251. oxidation of pravastatin to 3-hydroxy pravastatin in hepatocytes (MAR12375), EC 1.14.13.-, 1.14.13.30
   H+ + NADPH + O2 + pravastatin => H2O + NADP+ + 3'-S-hydroxy-pravastatin  (endoplasmic reticulum)
   Genes: CYP3A4 or CYP4F2 or CYP4F3
   Evidence: PMID 9929499, 1680649, 9804052, 11192473 Closed in the default model.

252. 3HPVSitr (MAR12894)
   3'-S-hydroxy-pravastatin [endoplasmic reticulum] => 3'-S-hydroxy-pravastatin [cytosol] Closed in the default model.

253. efflux of 3-S-hydroxy-pravastatin into bile (MAR12376)
   ATP [cytosol] + H2O [cytosol] + 3'-S-hydroxy-pravastatin [cytosol] => ADP [cytosol] + H+ [cytosol] + Pi [cytosol] + 3'-S-hydroxy-pravastatin [extracellular]
   Genes: ABCC2 or ABCB11 or ABCG2
   Evidence: PMID 16714062, 17177112 Closed in the default model.

254. 3-hydroxy pravastatin exit into portal blood (MAR12377)
   3'-S-hydroxy-pravastatin [cytosol] <=> 3'-S-hydroxy-pravastatin [extracellular]
   Evidence: PMID 11192473

255. uptake of 3-hydroxy pravastatin by hepatocytes (MAR12378)
   HCO3- [cytosol] + 3'-S-hydroxy-pravastatin [extracellular] => HCO3- [extracellular] + 3'-S-hydroxy-pravastatin [cytosol]
   Genes: SLCO1B1 or SLCO2B1
   Evidence: PMID 17177112 Closed in the default model.

256. 3HPVSCOAhc (MAR12991)
   ATP + CoA + 3'-S-hydroxy-pravastatin => AMP + PPi + 3'-S-hydroxy-pravastatin-CoA  (cytosol)

257. conversion of 3-hydroxy simvastatin lactone to acid form (MAR12379), EC 3.1.1.2
   H2O + 3'-hydroxy-simvastatin-lactone form => H+ + 3'-hydroxy-simvastatin-acid form  (cytosol)
   Genes: PON3
   Evidence: PMID 1976071, 9321523 Closed in the default model.

258. efflux of 3-hydroxy-simvastatin-acid form into bile (MAR12380)
   ATP [cytosol] + H2O [cytosol] + 3'-hydroxy-simvastatin-acid form [cytosol] => ADP [cytosol] + H+ [cytosol] + Pi [cytosol] + 3'-hydroxy-simvastatin-acid form [extracellular] Closed in the default model.

259. acid catalyzed rearrangement of 6-beta-hydroxy-simvastatin to 3-hydroxy simvastatin (MAR12381), EC 1.14.13.-, 1.14.14.1
   6'-beta-hydroxy simvastatin lactone => 3'-hydroxy-simvastatin-lactone form  (endoplasmic reticulum)
   Genes: CYP2D6 or CYP3A5 or CYP2C8 or CYP3A4
   Evidence: PMID 9321523, 9804052, 1976071, 1971563, 15998357, 9217719, 16388406 Closed in the default model.

260. 3HSMVitr (MAR12899)
   3'-hydroxy-simvastatin-lactone form [endoplasmic reticulum] => 3'-hydroxy-simvastatin-lactone form [cytosol] Closed in the default model.

261. isomerization of pravastatin to 3-alpha-iso-pravastatin in hepatocytes (MAR12382)
   pravastatin => 3-alpha-iso-pravastatin  (cytosol)
   Evidence: PMID 9929499, 1680649, 11192473, 9804052 Closed in the default model.

262. oxidation of acetaminophen to 3-OH-acetaminophen in hepatocytes (MAR12387), EC 1.14.13.-
   H+ + NADPH + O2 + acetaminophen/paracetamol => H2O + NADP+ + 3-hydroxy-acetaminophen  (endoplasmic reticulum)
   Genes: CYP2E1 or CYP2A6
   Evidence: PMID 11095574 Closed in the default model.

263. excretion of 4-beta-OH-gliclazide into bile (MAR12389)
   ATP [cytosol] + H2O [cytosol] + 4-beta-OH-gliclazide [cytosol] => ADP [cytosol] + H+ [cytosol] + Pi [cytosol] + 4-beta-OH-gliclazide [extracellular]
   Evidence: PMID 1794262 Closed in the default model.

264. oxidation of gliclazide to 4-beta-OH-gliclazide in hepatocytes (MAR12390)
   H+ + NADPH + O2 + Gliclazide => H2O + NADP+ + 4-beta-OH-gliclazide  (endoplasmic reticulum)
   Evidence: PMID 18204476, 1794262, 17517049, 8825191, 3984386 Closed in the default model.

265. 4BHGLZitr (MAR12903)
   4-beta-OH-gliclazide [endoplasmic reticulum] => 4-beta-OH-gliclazide [cytosol] Closed in the default model.

266. excretion of 4-beta-OH-gliclazide into hepatic vein (MAR12391)
   4-beta-OH-gliclazide [cytosol] => 4-beta-OH-gliclazide [extracellular]
   Evidence: PMID 8825191 Closed in the default model.

267. oxidation of atorvastatin acid to 4-hydroxy-atorvastatin-acid in hepatocytes (MAR12392), EC 1.14.13.-, 1.14.14.1
   H+ + NADPH + O2 + atorvastatin-acid => H2O + NADP+ + 4-hydroxy-atorvastatin-acid / para-hydroxy-atorvastatin acid  (endoplasmic reticulum)
   Genes: CYP3A5 or CYP2C8 or CYP3A4
   Evidence: PMID 14531725, 9804052, 12036392, 15998357, 16388406, 18720283 Closed in the default model.

268. 4HATVACIDitr (MAR12904)
   4-hydroxy-atorvastatin-acid / para-hydroxy-atorvastatin acid [endoplasmic reticulum] => 4-hydroxy-atorvastatin-acid / para-hydroxy-atorvastatin acid [cytosol] Closed in the default model.

269. efflux of 4-hydroxy-atorvastatin-acid into bile (MAR12394)
   ATP [cytosol] + H2O [cytosol] + 4-hydroxy-atorvastatin-acid / para-hydroxy-atorvastatin acid [cytosol] => ADP [cytosol] + H+ [cytosol] + Pi [cytosol] + 4-hydroxy-atorvastatin-acid / para-hydroxy-atorvastatin acid [extracellular]
   Genes: ABCC2 or ABCB1
   Evidence: PMID 17470524, 16258024 Closed in the default model.

270. uptake of 4-hydroxy-atorvastatin-acid into hepatocytes (MAR12396)
   HCO3- [cytosol] + 4-hydroxy-atorvastatin-acid / para-hydroxy-atorvastatin acid [extracellular] => HCO3- [extracellular] + 4-hydroxy-atorvastatin-acid / para-hydroxy-atorvastatin acid [cytosol]
   Genes: SLCO1B1 or SLCO2B1 Closed in the default model.

271. efflux of 4-hydroxy-atorvastatin-acid into portal blood (MAR12395)
   4-hydroxy-atorvastatin-acid / para-hydroxy-atorvastatin acid [cytosol] => 4-hydroxy-atorvastatin-acid / para-hydroxy-atorvastatin acid [extracellular]
   Evidence: PMID 14531725, 9804052, 12036392, 18720283 Closed in the default model.

272. conversion of 4-hydroxy-atorvastatin-lactone to its acid form in hepatocytes (MAR12398)
   ATP + 4-hydroxy-atorvastatin-acid / para-hydroxy-atorvastatin acid => AMP + PPi + 4-hydroxy-atorvastatin-lactone / para-hydroxy-atorvastatin lactone  (cytosol)
   Evidence: PMID 11038166, 14531725, 11950779 Closed in the default model.

273. conversion of 4-hydroxy-atorvastatin-lactone to its acid form in hepatocytes (MAR12393), EC 3.1.1.2
   H2O + 4-hydroxy-atorvastatin-lactone / para-hydroxy-atorvastatin lactone => H+ + 4-hydroxy-atorvastatin-acid / para-hydroxy-atorvastatin acid  (cytosol)
   Genes: PON3
   Evidence: PMID 11038166, 14531725, 11950779 Closed in the default model.

274. efflux of 4-hydroxy-atorvastatin-lactone into bile (MAR12399)
   ATP [cytosol] + H2O [cytosol] + 4-hydroxy-atorvastatin-lactone / para-hydroxy-atorvastatin lactone [cytosol] => ADP [cytosol] + H+ [cytosol] + Pi [cytosol] + 4-hydroxy-atorvastatin-lactone / para-hydroxy-atorvastatin lactone [extracellular]
   Genes: ABCC2 or ABCB1
   Evidence: PMID 17470524, 16258024 Closed in the default model.

275. uptake of 4-hydroxy-atorvastatin-lactone into hepatocytes (MAR12401)
   HCO3- [cytosol] + 4-hydroxy-atorvastatin-lactone / para-hydroxy-atorvastatin lactone [extracellular] => HCO3- [extracellular] + 4-hydroxy-atorvastatin-lactone / para-hydroxy-atorvastatin lactone [cytosol]
   Genes: SLCO1B1 or SLCO2B1 Closed in the default model.

276. efflux of 4-hydroxy-atorvastatin-lactone into portal blood (MAR12400)
   4-hydroxy-atorvastatin-lactone / para-hydroxy-atorvastatin lactone [cytosol] => 4-hydroxy-atorvastatin-lactone / para-hydroxy-atorvastatin lactone [extracellular]
   Evidence: PMID 14531725, 9804052, 12036392, 18720283 Closed in the default model.

277. oxidation of atorvastatin lactone to 4-hydroxy-atorvastatin-lactone in hepatocytes (MAR12397), EC 1.14.13.-, 1.14.14.1
   H+ + NADPH + O2 + atorvastatin-lactone => H2O + NADP+ + 4-hydroxy-atorvastatin-lactone / para-hydroxy-atorvastatin lactone  (endoplasmic reticulum)
   Genes: CYP3A5 or CYP3A4
   Evidence: PMID 14531725, 9804052, 12036392, 15998357, 16388406, 18720283 Closed in the default model.

278. 4HATVLACitr (MAR12905)
   4-hydroxy-atorvastatin-lactone / para-hydroxy-atorvastatin lactone [endoplasmic reticulum] => 4-hydroxy-atorvastatin-lactone / para-hydroxy-atorvastatin lactone [cytosol] Closed in the default model.

279. efflux of 4-OH-midazolam-glucuronide into hepatic vein (MAR12402)
   4-OH-midazolam-glucuronide [cytosol] => 4-OH-midazolam-glucuronide [extracellular]
   Evidence: PMID 18256203, 7199324 Closed in the default model.

280. glucuronidation of 4-OH-midazolam in enterocytes (MAR12403)
   UDP-glucuronate + 4-OH-midazolam => H+ + UDP + 4-OH-midazolam-glucuronide  (endoplasmic reticulum)
   Genes: UGT2B4 or UGT2B7 or UGT1A4
   Evidence: PMID 8689807, 3196361, 8185679, 18256203, 17998299 Closed in the default model.

281. 4HMDGLUCitr (MAR12906)
   4-OH-midazolam-glucuronide [endoplasmic reticulum] => 4-OH-midazolam-glucuronide [cytosol] Closed in the default model.